Path2Models BMID000000142315: Nitrotoluene degradation
Organism: Geobacter sulfurreducens (strain DL-1 / KN400)
1 reaction and 4 genes.
The model assigns no subsystems; reactions are grouped by the KEGG pathway of their KEGG reaction, so a group may be only a fragment of its pathway. Arrows are two-way because the pipeline did not curate directions.

1. R08034, EC 1.12.7.2, 1.12.99.6, 1.2.7.1, 1.2.7.4, 1.2.99.2, 2.1.1.245
   2,4-Diamino-6-nitrotoluene <-> 2,4-Diamino-6-hydroxylaminotoluene  (intracellular)
   Genes: KN400_1211 or KN400_0097 or KN400_0762 or KN400_0765